Metabolic pathways - Nanorana parkeri (Xizang Plateau frog) (part 7 of 14)
KEGG pathway npr01100
Organism: Nanorana parkeri (Xizang Plateau frog) (Eukaryotes > Animals > Amphibians > Anura)
Projected from a reference pathway through KEGG orthologs, so not all of it need apply to this organism.

Methionine degradation (module M00035, partly present)
(2) S-Adenosyl-L-methionine <=> S-Adenosyl-L-homocysteine. S-Adenosyl-L-methionine + DNA cytosine <=> S-Adenosyl-L-homocysteine + 5-Methylcytosine in DNA (R04858, EC 2.1.1.37). Catalysed by DNA (cytosine-5)-methyltransferase 1: DNMT1 (108802286).
(3) S-Adenosyl-L-homocysteine <=> L-Homocysteine. S-Adenosyl-L-homocysteine + H2O <=> Adenosine + L-Homocysteine (R00192, EC 3.13.2.1). Catalysed by adenosylhomocysteinase: AHCY (108786798), AHCYL1 (108787654), 108794644.
(4) L-Serine + L-Homocysteine <=> L-Cystathionine. Reaction R01290. No gene is listed for this step.

C21-Steroid hormone biosynthesis, progesterone => cortisol/cortisone (module M00109, partly present)
(1) Progesterone <=> 17alpha-Hydroxyprogesterone. Reaction R02211. No gene is listed for this step.
(2) 17alpha-Hydroxyprogesterone <=> 11-Deoxycortisol. 17alpha-Hydroxyprogesterone + [Reduced NADPH---hemoprotein reductase] + Oxygen <=> 11-Deoxycortisol + [Oxidized NADPH---hemoprotein reductase] + H2O (R03326, EC 1.14.14.16). Catalysed by steroid 21-monooxygenase: 108786530.
(3) 11-Deoxycortisol <=> Cortisol. Reaction R02843. No gene is listed for this step.
(4) Cortisol <=> Cortisone. Cortisol + NAD+ <=> Cortisone + NADH + H+ (R02834, EC 1.1.1.-). Catalysed by corticosteroid 11-beta-dehydrogenase isozyme 2: HSD11B2 (108789587).

Conjugated bile acid biosynthesis, cholate => taurocholate/glycocholate (module M00106, partly present)
(1) Cholic acid <=> Choloyl-CoA. Reaction R02794. No gene is listed for this step.
(2) Choloyl-CoA <=> Taurocholate. Choloyl-CoA + Taurine <=> CoA + Taurocholate (R03720, EC 2.3.1.65). Catalysed by bile acid-CoA:amino acid N-acyltransferase: 108790706.
(3) From the product of step 1: Choloyl-CoA <=> Glycocholate. Choloyl-CoA + Glycine <=> CoA + Glycocholate (R03718, EC 2.3.1.65). Catalysed by bile acid-CoA:amino acid N-acyltransferase: 108790706.

Phosphatidylethanolamine (PE) biosynthesis, PA => PS => PE (module M00093, partly present)
(1) Phosphatidate <=> CDP-diacylglycerol. CTP + Phosphatidate <=> Diphosphate + CDP-diacylglycerol (R01799, EC 2.7.7.41). Catalysed by phosphatidate cytidylyltransferase: 108796139, CDS2 (108800173), 108804443.
(2) CDP-diacylglycerol <=> Phosphatidylserine. Reaction R01800. No gene is listed for this step.
(3) Phosphatidylserine <=> Phosphatidylethanolamine. Phosphatidylserine <=> Phosphatidylethanolamine + CO2 (R02055, EC 4.1.1.65). Catalysed by phosphatidylserine decarboxylase: PISD (108787792).

UDP-GlcA biosynthesis, myo-inositol => GlcA => UDP-GlcA (module M00994, partly present)
(1) myo-Inositol <=> D-Glucuronate. myo-Inositol + Oxygen <=> D-Glucuronate + H2O (R01184, EC 1.13.99.1). Catalysed by inositol oxygenase: MIOX (108790482).
(2) D-Glucuronate <=> D-Glucuronate 1-phosphate. ATP + D-Glucuronate <=> ADP + D-Glucuronate 1-phosphate (R01476, EC 2.7.1.43). Catalysed by glucuronokinase: 108797033.
(3) D-Glucuronate 1-phosphate <=> UDP-glucuronate. Reaction R01381. No gene is listed for this step.

Further reactions
  Obtusifoliol <=> 4alpha-Methyl-5alpha-ergosta-8,14,24(28)-trien-3beta-ol. Obtusifoliol + 3 [Reduced NADPH---hemoprotein reductase] + 3 Oxygen <=> 4alpha-Methyl-5alpha-ergosta-8,14,24(28)-trien-3beta-ol + Formate + 3 [Oxidized NADPH---hemoprotein reductase] + 4 H2O (R05731, EC 1.14.14.154). Catalysed by sterol 14alpha-demethylase: 108787913.
  4alpha-Methyl-5alpha-ergosta-8,14,24(28)-trien-3beta-ol <=> 4alpha-Methylfecosterol. 4alpha-Methyl-5alpha-ergosta-8,14,24(28)-trien-3beta-ol + NADPH + H+ <=> 4alpha-Methylfecosterol + NADP+ (R07483, EC 1.3.1.70). Catalysed by Delta14-sterol reductase: TM7SF2.
  4alpha-Methylfecosterol <=> 24-Methylenelophenol (R07484, EC 5.3.3.5). Catalysed by cholestenol Delta-isomerase: EBP.
  Delta7-Avenasterol <=> 5-Dehydroavenasterol. Delta7-Avenasterol + 2 Ferrocytochrome b5 + Oxygen + 2 H+ <=> 5-Dehydroavenasterol + 2 Ferricytochrome b5 + 2 H2O (R07486, EC 1.14.19.20). Catalysed by Delta7-sterol 5-desaturase: SC5D.
  5-Dehydroavenasterol <=> Isofucosterol (R07487, EC 1.3.1.21). Catalysed by 7-dehydrocholesterol reductase: DHCR7.
  Isofucosterol <=> beta-Sitosterol. Isofucosterol + NADPH + H+ <=> beta-Sitosterol + NADP+ (R07488, EC 1.3.1.-). Catalysed by Delta24-sterol reductase: DHCR24.
  Episterol <=> 5-Dehydroepisterol. Episterol + 2 Ferrocytochrome b5 + Oxygen + 2 H+ <=> 5-Dehydroepisterol + 2 Ferricytochrome b5 + 2 H2O (R07491, EC 1.14.19.20). Catalysed by Delta7-sterol 5-desaturase: SC5D.
  5-Dehydroepisterol <=> 24-Methylenecholesterol (R07492, EC 1.3.1.21). Catalysed by 7-dehydrocholesterol reductase: DHCR7.
  24-Methylenecholesterol <=> Campesterol. 24-Methylenecholesterol + NADPH + H+ <=> Campesterol + NADP+ (R07493, EC 1.3.1.-). Catalysed by Delta24-sterol reductase: DHCR24.
  (3S)-Citramalyl-CoA <=> Acetyl-CoA + Pyruvate (R00237, EC 4.1.3.25). Catalysed by (S)-citramalyl-CoA lyase: CLYBL (108804740).
  OPC8-CoA <=> trans-2-Enoyl-OPC8-CoA. OPC8-CoA + FAD <=> trans-2-Enoyl-OPC8-CoA + FADH2 (R07888, EC 1.3.3.6). Catalysed by acyl-CoA oxidase: ACOX3, ACOX1.
  3-Oxo-OPC8-CoA <=> OPC6-CoA. OPC6-CoA + Acetyl-CoA <=> CoA + 3-Oxo-OPC8-CoA (R07891, EC 2.3.1.16). Catalysed by acetyl-CoA acyltransferase 1: ACAA1.
  OPC6-CoA <=> trans-2-Enoyl-OPC6-CoA. OPC6-CoA + FAD <=> trans-2-Enoyl-OPC6-CoA + FADH2 (R07892, EC 1.3.3.6). Catalysed by acyl-CoA oxidase: ACOX3, ACOX1.
  3-Oxo-OPC6-CoA <=> OPC4-CoA. OPC4-CoA + Acetyl-CoA <=> CoA + 3-Oxo-OPC6-CoA (R07895, EC 2.3.1.16). Catalysed by acetyl-CoA acyltransferase 1: ACAA1.
  OPC4-CoA <=> trans-2-Enoyl-OPC4-CoA. OPC4-CoA + FAD <=> trans-2-Enoyl-OPC4-CoA + FADH2 (R07896, EC 1.3.3.6). Catalysed by acyl-CoA oxidase: ACOX3, ACOX1.
  3-Oxo-OPC4-CoA <=> (+)-7-Isojasmonic acid CoA. (+)-7-Isojasmonic acid CoA + Acetyl-CoA <=> CoA + 3-Oxo-OPC4-CoA (R07899, EC 2.3.1.16). Catalysed by acetyl-CoA acyltransferase 1: ACAA1.
  Pyruvate <=> Oxaloacetate. ATP + Pyruvate + HCO3- <=> ADP + Orthophosphate + Oxaloacetate (R00344, EC 6.4.1.1). Catalysed by pyruvate carboxylase: 108797816.
  Citrate <=> Acetyl-CoA. ATP + Citrate + CoA <=> ADP + Orthophosphate + Acetyl-CoA + Oxaloacetate (R00352, EC 2.3.3.8). Catalysed by ATP citrate (pro-S)-lyase: ACLY (108788936).
  (2S)-Ethylmalonyl-CoA <=> (2R)-Ethylmalonyl-CoA (R09979, EC 5.1.99.1). Catalysed by methylmalonyl-CoA/ethylmalonyl-CoA epimerase: MCEE.
  2-Oxoglutarate <=> L-Glutamate. L-Glutamate + NADP+ + H2O <=> 2-Oxoglutarate + Ammonia + NADPH + H+ (R00248, EC 1.4.1.3). Catalysed by glutamate dehydrogenase (NAD(P)+): 108792950.
  D-Erythrose 4-phosphate + Glycerone phosphate <=> Sedoheptulose 1,7-bisphosphate. Sedoheptulose 1,7-bisphosphate <=> Glycerone phosphate + D-Erythrose 4-phosphate (R01829, EC 4.1.2.13). Catalysed by fructose-bisphosphate aldolase, class I: ALDOC, ALDOA, 108792744, 108803299.
  3-Methyl-2-oxobutanoic acid <=> L-Valine. L-Valine + 2-Oxoglutarate <=> 3-Methyl-2-oxobutanoic acid + L-Glutamate (R01214, EC 2.6.1.42). Catalysed by branched-chain amino acid aminotransferase: 108794945, BCAT1.
  (S)-3-Methyl-2-oxopentanoic acid <=> L-Isoleucine. L-Isoleucine + 2-Oxoglutarate <=> (S)-3-Methyl-2-oxopentanoic acid + L-Glutamate (R02199, EC 2.6.1.42). Catalysed by branched-chain amino acid aminotransferase: 108794945, BCAT1.
  D-Glycerate <=> 2-Phospho-D-glycerate. D-Glycerate + ATP <=> 2-Phospho-D-glycerate + ADP (R08572, EC 2.7.1.165). Catalysed by glycerate 2-kinase: GLYCTK (108793425).
  L-Glutamate <=> L-Glutamyl-tRNA(Glu). tRNA(Glu) + L-Glutamate + ATP <=> L-Glutamyl-tRNA(Glu) + Diphosphate + AMP (R05578, EC 6.1.1.17). Catalysed by glutamyl-tRNA synthetase: EARS2 (108783714); bifunctional glutamyl/prolyl-tRNA synthetase: EPRS1 (108800233).
  Malonyl-[acp] methyl ester <=> 3-Ketoglutaryl-[acp] methyl ester. Malonyl-[acp] methyl ester + Malonyl-[acyl-carrier protein] <=> 3-Ketoglutaryl-[acp] methyl ester + CO2 + Acyl-carrier protein (R10115, EC 2.3.1.179). Catalysed by 3-oxoacyl-[acyl-carrier-protein] synthase II: OXSM.
  Glutaryl-[acp] methyl ester <=> 3-Ketopimeloyl-[acp] methyl ester. Glutaryl-[acp] methyl ester + Malonyl-[acyl-carrier protein] <=> 3-Ketopimeloyl-[acp] methyl ester + CO2 + Acyl-carrier protein (R10119, EC 2.3.1.179). Catalysed by 3-oxoacyl-[acyl-carrier-protein] synthase II: OXSM.
  alpha-D-Sedoheptulopyranose 7-phosphate <=> 2-epi-5-epi-Valiolone. alpha-D-Sedoheptulopyranose 7-phosphate <=> 2-epi-5-epi-Valiolone + Orthophosphate (R10937, EC 4.2.3.152). Catalysed by 2-epi-5-epi-valiolone synthase: 108786177.
  Dodecanoyl-[acyl-carrier protein] <=> Dodecanoic acid. Dodecanoyl-[acyl-carrier protein] + H2O <=> Acyl-carrier protein + Dodecanoic acid (R04014, EC 3.1.2.21). Catalysed by medium-chain acyl-[acyl-carrier-protein] hydrolase: OLAH (108795592).
  Uridine <=> alpha-D-Ribose 1-phosphate. Uridine + Orthophosphate <=> Uracil + alpha-D-Ribose 1-phosphate (R01876, EC 2.4.2.3). Catalysed by uridine phosphorylase: UPP2 (108784370), 108796610.
  Riboflavin <=> FMN. ATP + Riboflavin <=> ADP + FMN (R00549, EC 2.7.1.26). Catalysed by riboflavin kinase: RFK (108788495).
  FMN <=> FAD. ATP + FMN <=> Diphosphate + FAD (R00161, EC 2.7.7.2). Catalysed by FAD synthetase: FLAD1 (108795212).
  5-Methoxy-2-methyl-3-(all-trans-polyprenyl)benzene-1,4-diol <=> 3-Demethylubiquinol. 5-Methoxy-2-methyl-3-(all-trans-polyprenyl)benzene-1,4-diol + Reduced acceptor + Oxygen <=> 3-Demethylubiquinol + Acceptor + H2O (R12067, EC 1.14.99.60). Catalysed by 3-demethoxyubiquinol 3-hydroxylase: COQ7.
  L-Cystathionine <=> L-Homocysteine. L-Cystathionine + H2O <=> L-Homocysteine + Ammonia + Pyruvate (R01286, EC 4.4.1.13). Catalysed by kynurenine---oxoglutarate transaminase / cysteine-S-conjugate beta-lyase / glutamine---phenylpyruvate transaminase: KYAT3 (108791027), KYAT1 (108794311).
  L-Homocysteine <=> L-Methionine. 5-Methyltetrahydrofolate + L-Homocysteine <=> Tetrahydrofolate + L-Methionine (R00946, EC 2.1.1.13). Catalysed by 5-methyltetrahydrofolate--homocysteine methyltransferase: MTR (108792501).
  Cob(II)yrinate a,c diamide <=> Adenosyl cobyrinate a,c diamide. 2 ATP + 2 Cob(II)yrinate a,c diamide + [Reduced NADPH---hemoprotein reductase] <=> 2 Triphosphate + 2 Adenosyl cobyrinate a,c diamide + [Oxidized NADPH---hemoprotein reductase] (R12184, EC 2.5.1.17). Catalysed by cob(I)alamin adenosyltransferase: MMAB (108790318).
  5-Carboxy-2-pentenoyl-CoA <=> (3S)-3-Hydroxyadipyl-CoA. 5-Carboxy-2-pentenoyl-CoA + H2O <=> (3S)-3-Hydroxyadipyl-CoA (R06942, EC 4.2.1.17). Catalysed by enoyl-CoA hydratase: ECHS1; enoyl-CoA hydratase / 3-hydroxyacyl-CoA dehydrogenase / 3,2-trans-enoyl-CoA isomerase: EHHADH; enoyl-CoA hydratase / long-chain 3-hydroxyacyl-CoA dehydrogenase: HADHA.
  (3S)-3-Hydroxyadipyl-CoA <=> 3-Oxoadipyl-CoA. (3S)-3-Hydroxyadipyl-CoA + NAD+ <=> 3-Oxoadipyl-CoA + NADH + H+ (R06941, EC 1.1.1.35). Catalysed by 3-hydroxyacyl-CoA dehydrogenase: HADH; enoyl-CoA hydratase / 3-hydroxyacyl-CoA dehydrogenase / 3,2-trans-enoyl-CoA isomerase: EHHADH.
  D-Fructose 6-phosphate <=> D-Mannose 6-phosphate. D-Mannose 6-phosphate <=> D-Fructose 6-phosphate (R00772, EC 5.3.1.8). Catalysed by mannose-6-phosphate isomerase: MPI (108789007).
  L-Galactose <=> L-Galactono-1,4-lactone. L-Galactose + NAD+ <=> L-Galactono-1,4-lactone + NADH + H+ (R07675, EC 1.1.1.122). Catalysed by D-threo-aldose 1-dehydrogenase: HSD17B14 (108794948).
  Oxaloacetate <=> L-Aspartate. L-Aspartate + 2-Oxoglutarate <=> Oxaloacetate + L-Glutamate (R00355, EC 2.6.1.1). Catalysed by aspartate aminotransferase, cytoplasmic: GOT1, 108802063.
  Pyruvate <=> L-Alanine. L-Alanine + 2-Oxoglutarate <=> Pyruvate + L-Glutamate (R00258, EC 2.6.1.2). Catalysed by alanine transaminase: 108791978, 108791983, GPT2 (108798278).
  L-Glutamate <=> N-Acetyl-L-glutamate. Acetyl-CoA + L-Glutamate <=> CoA + N-Acetyl-L-glutamate (R00259, EC 2.3.1.1). Catalysed by N-acetylglutamate synthase: NAGS (108801867).
  7,8-Dihydroneopterin 3'-triphosphate <=> 6-Carboxy-5,6,7,8-tetrahydropterin. 7,8-Dihydroneopterin 3'-triphosphate + H2O <=> 6-Carboxy-5,6,7,8-tetrahydropterin + Acetaldehyde + Triphosphate (R09959, EC 4.1.2.50). Catalysed by 6-pyruvoyltetrahydropterin/6-carboxytetrahydropterin synthase: PTS.
  Acetate <=> Acetyl-CoA. ATP + Acetate + CoA <=> AMP + Diphosphate + Acetyl-CoA (R00235, EC 6.2.1.1). Catalysed by acetyl-CoA synthetase: 108784949, ACSS2 (108797489), ACSS1 (108801323).
  2-Oxo-3-hydroxy-4-phosphobutanoate <=> O-Phospho-4-hydroxy-L-threonine. O-Phospho-4-hydroxy-L-threonine + 2-Oxoglutarate <=> 2-Oxo-3-hydroxy-4-phosphobutanoate + L-Glutamate (R05085, EC 2.6.1.52). Catalysed by phosphoserine aminotransferase: PSAT1.
  Pyridoxine phosphate <=> Pyridoxal phosphate. Pyridoxine phosphate + Oxygen <=> Hydrogen peroxide + Pyridoxal phosphate (R00278, EC 1.4.3.5). Catalysed by pyridoxamine 5'-phosphate oxidase: PNPO (108794538).
  Thiamin monophosphate <=> Thiamine. Thiamin monophosphate + H2O <=> Thiamine + Orthophosphate (R02135, EC 3.1.3.1, 3.1.3.2). Catalysed by alkaline phosphatase: 108792547, 108792548, ALPL; low molecular weight phosphotyrosine protein phosphatase: ACP1 (108792356).
  Thiamine <=> Thiamin diphosphate. ATP + Thiamine <=> AMP + Thiamin diphosphate (R00619, EC 2.7.6.2). Catalysed by thiamine pyrophosphokinase: TPK1 (108799370).
  L-Tryptophan <=> Tryptamine. L-Tryptophan <=> Tryptamine + CO2 (R00685, EC 4.1.1.105, 4.1.1.28). Catalysed by aromatic-L-amino-acid/L-tryptophan decarboxylase: DDC.
  2-trans,6-trans-Farnesal <=> Farnesoic acid. 2-trans,6-trans-Farnesal + NAD+ + H2O <=> Farnesoic acid + NADH + H+ (R08146, EC 1.2.1.3). Catalysed by aldehyde dehydrogenase (NAD+): ALDH2, ALDH3A2, ALDH1B1, ALDH16A1.
  L-Threonine <=> 2-Oxobutanoate. L-Threonine <=> 2-Oxobutanoate + Ammonia (R00996, EC 4.3.1.19). Catalysed by threonine dehydratase: 108801539; L-serine/L-threonine ammonia-lyase: SDSL, SDS.
  L-Cystathionine <=> L-Cysteine. L-Cystathionine + H2O <=> L-Cysteine + Ammonia + 2-Oxobutanoate (R01001, EC 4.4.1.1). Catalysed by cystathionine gamma-lyase: CTH (108804937).
  L-Tyrosine <=> Tyramine. L-Tyrosine <=> Tyramine + CO2 (R00736, EC 4.1.1.28). Catalysed by aromatic-L-amino-acid/L-tryptophan decarboxylase: DDC.
  Ammonia <=> L-Glutamine. ATP + L-Glutamate + Ammonia <=> ADP + Orthophosphate + L-Glutamine (R00253, EC 6.3.1.2). Catalysed by glutamine synthetase: 108792571, 108794381.
  (2R)-3-Sulfolactate <=> 3-Sulfopyruvate. (2R)-3-Sulfolactate + NAD+ <=> 3-Sulfopyruvate + NADH + H+ (R07136, EC 1.1.1.37). Catalysed by malate dehydrogenase: MDH1; malate dehydrogenase: MDH2.
  N-Acetylornithine <=> L-Ornithine. N-Acetylornithine + H2O <=> Acetate + L-Ornithine (R00669, EC 3.5.1.14). Catalysed by aminoacylase: 108793445.
  L-Aspartate <=> beta-Alanine. L-Aspartate <=> beta-Alanine + CO2 (R00489, EC 4.1.1.11, 4.1.1.15). Catalysed by glutamate decarboxylase: GAD2, GAD1; sulfinoalanine decarboxylase / aspartate 1-decarboxylase: CSAD (108786828), GADL1 (108792236).
  Acetoacetate <=> (R)-3-Hydroxybutanoate. (R)-3-Hydroxybutanoate + NAD+ <=> Acetoacetate + NADH + H+ (R01361, EC 1.1.1.30). Catalysed by 3-hydroxybutyrate dehydrogenase: 108795830.
  Spermine <=> 3-Aminopropanal. Spermine + Oxygen + H2O <=> Spermidine + 3-Aminopropanal + Hydrogen peroxide (R09076, EC 1.5.3.16). Catalysed by spermine oxidase: SMOX (108796203).
  3-Aminopropanal <=> beta-Alanine. 3-Aminopropanal + NAD+ + H2O <=> beta-Alanine + NADH + H+ (R00904, EC 1.2.1.3). Catalysed by aldehyde dehydrogenase (NAD+): ALDH2, ALDH3A2, ALDH1B1, ALDH16A1; aldehyde dehydrogenase family 9 member A1: ALDH9A1; aldehyde dehydrogenase family 7 member A1: ALDH7A1.
  dTDP-glucose <=> dTDP-4-oxo-6-deoxy-D-glucose. dTDP-glucose <=> dTDP-4-oxo-6-deoxy-D-glucose + H2O (R06513, EC 4.2.1.46). Catalysed by dTDP-glucose 4,6-dehydratase: TGDS (108786126).
  N-Acetyl-alpha-D-galactosamine 1-phosphate <=> UDP-N-acetyl-D-galactosamine. UTP + N-Acetyl-alpha-D-galactosamine 1-phosphate <=> Diphosphate + UDP-N-acetyl-D-galactosamine (R10183, EC 2.7.7.83). Catalysed by UDP-N-acetylglucosamine/UDP-N-acetylgalactosamine diphosphorylase: UAP1L1, UAP1.
  Progesterone <=> 11-Deoxycorticosterone. Progesterone + [Reduced NADPH---hemoprotein reductase] + Oxygen <=> 11-Deoxycorticosterone + [Oxidized NADPH---hemoprotein reductase] + H2O (R02213, EC 1.14.14.16). Catalysed by steroid 21-monooxygenase: 108786530.
  Glycerone <=> Glycerone phosphate. ATP + Glycerone <=> ADP + Glycerone phosphate (R01011, EC 2.7.1.29). Catalysed by triose/dihydroxyacetone kinase / FAD-AMP lyase (cyclizing): TKFC (108794171).
  (S)-Malate <=> Pyruvate + CO2. (S)-Malate + NADP+ <=> Pyruvate + CO2 + NADPH + H+ (R00216, EC 1.1.1.40). Catalysed by malate dehydrogenase (oxaloacetate-decarboxylating)(NADP+): ME3 (108784429), ME1 (108790571).
  Sulfate <=> Adenylyl sulfate. ATP + Sulfate <=> Diphosphate + Adenylyl sulfate (R00529, EC 2.7.7.4). Catalysed by 3'-phosphoadenosine 5'-phosphosulfate synthase: PAPSS1 (108785431), PAPSS2 (108794025).
  Adenylyl sulfate <=> 3'-Phosphoadenylyl sulfate. ATP + Adenylyl sulfate <=> ADP + 3'-Phosphoadenylyl sulfate (R00509, EC 2.7.1.25). Catalysed by 3'-phosphoadenosine 5'-phosphosulfate synthase: PAPSS1, PAPSS2.
  2,5-Dioxopentanoate <=> 2-Oxoglutarate. 2,5-Dioxopentanoate + NADP+ + H2O <=> 2-Oxoglutarate + NADPH + H+ (R00264, EC 1.2.1.3). Catalysed by aldehyde dehydrogenase (NAD+): ALDH2, ALDH3A2, ALDH1B1, ALDH16A1.
  Phenylpyruvate <=> L-Phenylalanine. L-Phenylalanine + 2-Oxoglutarate <=> Phenylpyruvate + L-Glutamate (R00694, EC 2.6.1.1, 2.6.1.5). Catalysed by tyrosine aminotransferase: TAT; aspartate aminotransferase, cytoplasmic: GOT1, 108802063.
  alpha-D-Glucose 6-phosphate <=> D-Glucose 1-phosphate. D-Glucose 1-phosphate <=> alpha-D-Glucose 6-phosphate (R00959, EC 5.4.2.2). Catalysed by phosphoglucomutase: PGM1; phosphoglucomutase / phosphopentomutase: PGM2 (108795904).
  L-Glutamate 5-semialdehyde <=> L-Glutamate. L-Glutamate 5-semialdehyde + NADP+ + H2O <=> L-Glutamate + NADPH + H+ (R13148, EC 1.2.1.88). Catalysed by 1-pyrroline-5-carboxylate dehydrogenase: ALDH4A1 (108788415).
  D-Mannose 6-phosphate <=> 3-Deoxy-D-glycero-D-galacto-non-2-ulopyranosonate 9-phosphate. Phosphoenolpyruvate + D-Mannose 6-phosphate + H2O <=> 3-Deoxy-D-glycero-D-galacto-non-2-ulopyranosonate 9-phosphate + Orthophosphate (R11439, EC 2.5.1.132). Catalysed by sialic acid synthase: NANS.
  3-Deoxy-D-glycero-D-galacto-non-2-ulopyranosonate <=> CMP-3-deoxy-D-glycero-D-galacto-non-2-ulopyranosonate. CTP + 3-Deoxy-D-glycero-D-galacto-non-2-ulopyranosonate <=> Diphosphate + CMP-3-deoxy-D-glycero-D-galacto-non-2-ulopyranosonate (R11441, EC 2.7.7.92). Catalysed by N-acylneuraminate/3-deoxy-D-glycero-D-galacto-nononate cytidylyltransferase: CMAS.
  UDP-glucuronate <=> UDP-D-xylose. UDP-glucuronate <=> UDP-D-xylose + CO2 (R01384, EC 4.1.1.35). Catalysed by UDP-glucuronate decarboxylase: UXS1 (108785128).
  N-Acetyl-D-glucosamine <=> N-Acetyl-D-glucosamine 6-phosphate. ATP + N-Acetyl-D-glucosamine <=> ADP + N-Acetyl-D-glucosamine 6-phosphate (R01201, EC 2.7.1.59). Catalysed by N-acetylglucosamine kinase: NAGK (108790244).
  L-Ornithine <=> Putrescine. L-Ornithine <=> Putrescine + CO2 (R00670, EC 4.1.1.17). Catalysed by ornithine decarboxylase: ODC1 (108789525), 108793530.
  Lactosylceramide <=> Globotriaosylceramide. UDP-D-galactose + Lactosylceramide <=> UDP + Globotriaosylceramide (R05960, EC 2.4.1.228). Catalysed by lactosylceramide 4-alpha-galactosyltransferase: A4GALT (108804610).
  Lc3Cer <=> Paragloboside. UDP-D-galactose + Lc3Cer <=> UDP + Paragloboside (R05977, EC 2.4.1.275, 2.4.1.-). Catalysed by beta-1,4-galactosyltransferase 1: 108788802, 108792261; beta-1,4-galactosyltransferase 2: 108802209; beta-1,4-galactosyltransferase 3: 108797172; beta-1,4-galactosyltransferase 4: B4GALT4 (108797173).
  Hexadecanoic acid <=> Palmitoyl-CoA. ATP + Hexadecanoic acid + CoA <=> AMP + Palmitoyl-CoA + Diphosphate (R01280, EC 6.2.1.3). Catalysed by long-chain-fatty-acid---CoA ligase: 108783985, ACSL1 (108790923), ACSL5 (108798367), ACSL4 (108799505), ACSL3 (108801647); long-chain-fatty-acid---CoA ligase: ACSBG1 (108784058), ACSBG2 (108789636).
  Ubiquinone + NADH + H+ => Ubiquinol + NAD+. Ubiquinone + NADH + H+ + 4 H+ <=> Ubiquinol + NAD+ + 4 H+ (R11945, EC 7.1.1.2). Catalysed by NADH-ubiquinone oxidoreductase chain 1: ND1 (24020224); NADH-ubiquinone oxidoreductase chain 2: ND2 (24020212); NADH-ubiquinone oxidoreductase chain 3: ND3 (24020219); NADH-ubiquinone oxidoreductase chain 4: ND4 (24020220); NADH-ubiquinone oxidoreductase chain 4L: ND4L (24020218); NADH-ubiquinone oxidoreductase chain 5: ND5 (24020221); NADH-ubiquinone oxidoreductase chain 6: ND6 (24020222); NADH dehydrogenase (ubiquinone) Fe-S protein 1: NDUFS1 (108790353); NADH dehydrogenase (ubiquinone) Fe-S protein 2: NDUFS2 (108802054); NADH dehydrogenase (ubiquinone) Fe-S protein 3: NDUFS3 (108789662); NADH dehydrogenase (ubiquinone) Fe-S protein 7: NDUFS7 (108792399); NADH dehydrogenase (ubiquinone) Fe-S protein 8: NDUFS8 (108797384); NADH dehydrogenase (ubiquinone) flavoprotein 1: NDUFV1 (108800259); NADH dehydrogenase (ubiquinone) flavoprotein 2: NDUFV2 (108784591).
  Ubiquinone + Succinate <=> Ubiquinol + Fumarate (R13223, EC 1.3.5.1). Catalysed by succinate dehydrogenase (ubiquinone) flavoprotein subunit: SDHA; succinate dehydrogenase (ubiquinone) iron-sulfur subunit: SDHB.
  D-Ribose 5-phosphate <=> 5-Phospho-alpha-D-ribose 1-diphosphate. ATP + D-Ribose 5-phosphate <=> AMP + 5-Phospho-alpha-D-ribose 1-diphosphate (R01049, EC 2.7.6.1). Catalysed by ribose-phosphate pyrophosphokinase: PRPS2 (108794928), PRPS1 (108805047).
  (Glc)3 (GlcNAc)2 (Man)9 (PP-Dol)1 + Protein asparagine <=> Dolichyl diphosphate + (Glc)3 (GlcNAc)2 (Man)9 (Asn)1. Protein asparagine + G00008 <=> Dolichyl diphosphate + G00009 (R05976, EC 2.4.99.18). Catalysed by dolichyl-diphosphooligosaccharide---protein glycosyltransferase subunit 4: OST4 (108803223); dolichyl-diphosphooligosaccharide---protein glycosyltransferase: STT3A (108783837), STT3B (108792879); dolichyl-diphosphooligosaccharide---protein glycosyltransferase subunit 1 (ribophorin I): RPN1 (108784981); dolichyl-diphosphooligosaccharide---protein glycosyltransferase subunit 2 (ribophorin II): RPN2 (108787985); dolichyl-diphosphooligosaccharide---protein glycosyltransferase subunit DAD1/OST2: DAD1 (108788449); dolichyl-diphosphooligosaccharide---protein glycosyltransferase subunit DDOST/WBP1: DDOST (108803019).
  ADP + Orthophosphate <=> ATP + H2O. ATP + H2O <=> ADP + Orthophosphate (R00086, EC 3.6.1.15, 3.6.1.5, 3.6.1.-). Catalysed by adenosinetriphosphatase: ENTPD2 (108797124); apyrase: 108787246, 108787250, ENTPD1 (108788349), ENTPD3 (108792068); nucleoside-triphosphatase: NTPCR (108801483).
  Malonyl-[acyl-carrier protein] + Hexadecanoyl-[acp] <=> 3-Oxostearoyl-[acp]. Hexadecanoyl-[acp] + Malonyl-[acyl-carrier protein] <=> 3-Oxostearoyl-[acp] + Acyl-carrier protein + CO2 (R07762, EC 2.3.1.179, 2.3.1.199). Catalysed by 3-oxoacyl-[acyl-carrier-protein] synthase II: OXSM; elongation of very long chain fatty acids protein 6: 108785501, ELOVL6 (108798148).
  Octanoyl-[acp] <=> Octanoic acid. Octanoyl-[acp] + H2O <=> Acyl-carrier protein + Octanoic acid (R08157, EC 3.1.2.21). Catalysed by medium-chain acyl-[acyl-carrier-protein] hydrolase: OLAH.
  Decanoyl-[acp] <=> Decanoic acid. Decanoyl-[acp] + H2O <=> Acyl-carrier protein + Decanoic acid (R08158, EC 3.1.2.21). Catalysed by medium-chain acyl-[acyl-carrier-protein] hydrolase: OLAH.
  Tetradecanoyl-[acp] <=> Tetradecanoic acid. Tetradecanoyl-[acp] + H2O <=> Acyl-carrier protein + Tetradecanoic acid (R08159, EC 3.1.2.14). Catalysed by fatty acid synthase, animal type: FASN.
  Hexadecanoyl-[acp] <=> Hexadecanoic acid. Hexadecanoyl-[acp] + H2O <=> Acyl-carrier protein + Hexadecanoic acid (R01706, EC 2.3.1.85). Catalysed by fatty acid synthase, animal type: FASN.
  Hexadecanoic acid <=> Palmitoyl-CoA. Palmitoyl-CoA + H2O <=> CoA + Hexadecanoic acid (R01274, EC 3.1.2.2, 3.1.2.22). Catalysed by acyl-coenzyme A thioesterase 1/2/4: 108792000; palmitoyl-protein thioesterase: PPT2 (108786546), PPT1 (108793538); acyl-coenzyme A thioesterase 7: ACOT7 (108804694).
  Palmitoyl-CoA + Retinol <=> CoA + Retinyl palmitate (R02367, EC 2.3.1.76). Catalysed by diacylglycerol O-acyltransferase 1: DGAT1.
  Links Retinyl palmitate and Hexadecanoic acid + Retinol. Retinyl palmitate + H2O <=> Retinol + Hexadecanoic acid (R02368, EC 3.1.1.-). Catalysed by patatin-like phospholipase domain-containing protein 4: PNPLA4 (108793970).
  Retinol <=> Retinal. Retinol + NAD+ <=> Retinal + NADH + H+ (R02124, EC 1.1.1.1, 1.1.1.105). Catalysed by S-(hydroxymethyl)glutathione dehydrogenase / alcohol dehydrogenase: 108795102; retinol dehydrogenase / 3alpha-hydroxysteroid dehydrogenase: DHRS9; alcohol dehydrogenase 1/7: 108793362; alcohol dehydrogenase 4: 108795108; all-trans-retinol dehydrogenase (NAD+): SDR16C5 (108789963); dehydrogenase/reductase SDR family member 7C: DHRS7C (108800737).
  Retinal <=> beta-Carotene. beta-Carotene + Oxygen <=> 2 Retinal (R00032, EC 1.13.11.63). Catalysed by beta-carotene 15,15'-dioxygenase: BCO1 (108786164).
  Retinal <=> Retinoate. Retinal + NAD+ + H2O <=> Retinoate + NADH + H+ (R02123, EC 1.2.1.36). Catalysed by retinal dehydrogenase: ALDH1A2 (108789830), ALDH1A3 (108790072), ALDH1A1 (108791719).
  Retinoate <=> all-trans-4-Hydroxyretinoic acid. Retinoate + [Reduced NADPH---hemoprotein reductase] + Oxygen <=> all-trans-4-Hydroxyretinoic acid + [Oxidized NADPH---hemoprotein reductase] + H2O (R08392, EC 1.14.14.1, 1.14.14.-). Catalysed by cytochrome P450 family 2 subfamily C: 108800780; cytochrome P450 family 26 subfamily A: 108788826; cytochrome P450 family 26 subfamily B: 108790844; cytochrome P450 family 26 subfamily C: 108788831.
  Retinal <=> Retinoate. Retinal + Oxygen + H2O <=> Retinoate + Hydrogen peroxide (R02125, EC 1.2.3.1). Catalysed by aldehyde oxidase: 108797592, 108799583.
  Links Retinol and Retinyl ester. Acyl-CoA + Retinol <=> CoA + Retinyl ester (R02366, EC 2.3.1.76). Catalysed by diacylglycerol O-acyltransferase 1: DGAT1.
  Links Retinyl ester and 11-cis-Retinol. Retinyl ester + H2O <=> 11-cis-Retinol + Fatty acid (R08388, EC 3.1.1.64). Catalysed by retinoid isomerohydrolase / lutein isomerase: RPE65 (108795952).
  11-cis-Retinol <=> 11-cis-Retinyl palmitate. Palmitoyl-CoA + 11-cis-Retinol <=> CoA + 11-cis-Retinyl palmitate (R08381, EC 2.3.1.76). Catalysed by diacylglycerol O-acyltransferase 1: DGAT1.
  11-cis-Retinol <=> 11-cis-Retinyl palmitate. Palmitoylphosphatidylcholine + 11-cis-Retinol <=> 11-cis-Retinyl palmitate + 2-Acyl-sn-glycero-3-phosphocholine (R08389, EC 2.3.1.135). Catalysed by phosphatidylcholine-retinol O-acyltransferase: 108788202, LRAT (108788203).
  Retinol <=> Retinal. Retinol + NADP+ <=> Retinal + NADPH + H+ (R08379, EC 1.1.1.300, 1.1.1.-). Catalysed by short-chain dehydrogenase/reductase 3: DHRS3 (108783931); dehydrogenase/reductase SDR family member 4: 108786752; retinol dehydrogenase 8: 108789256, RDH8 (108803634); retinol dehydrogenase 10: RDH10 (108797559); retinol dehydrogenase 13: RDH13 (108788946).
  Links Retinol and Retinyl ester. Phosphatidylcholine + Retinol <=> 2-Acyl-sn-glycero-3-phosphocholine + Retinyl ester (R08387, EC 2.3.1.135). Catalysed by phosphatidylcholine-retinol O-acyltransferase: 108788202, LRAT.
  CoA <=> Acyl-carrier protein. CoA + Apo-[acyl-carrier protein] <=> Adenosine 3',5'-bisphosphate + Acyl-carrier protein (R01625, EC 2.7.8.-). Catalysed by 4'-phosphopantetheinyl transferase: AASDHPPT (108792412).
  Pantetheine 4'-phosphate <=> Dephospho-CoA. Dephospho-CoA + H2O <=> Pantetheine 4'-phosphate + AMP (R03036, EC 3.6.1.9). Catalysed by ectonucleotide pyrophosphatase/phosphodiesterase family member 1/3: ENPP1 (108796226), ENPP3 (108796231).
